29360.0 (lanl/friendlyNets): Lysine biosynthesis
Organism: Cellulosilyticum lentocellum
15 reactions and 13 genes.
The model file names no subsystems; reactions are grouped by the subsystem or pathway that their identifiers have in BiGG, VMH, KEGG or MetaCyc, so a group may be only a fragment of its pathway.

- Pyruvate + L-Aspartate4-semialdehyde <-> (2S,4S)-4-Hydroxy-2,3,4,5-tetrahydrodipicolinate + H2O + H+ in the cytosol. L-aspartate-4-semialdehyde hydro-lyase [adding pyruvate and cyclizing; (2S,4S)-4-hydroxy-2,3,4,5-tetrahydrodipicolinate-forming] (EC 4.3.3.7), encoded by ADZ84334.1 or ADZ84652.1.
- H2O + NADP + tetrahydrodipicolinate <-> NADPH + H+ + (2S,4S)-4-Hydroxy-2,3,4,5-tetrahydrodipicolinate in the cytosol. 2,3,4,5-tetrahydrodipicolinate:NADP+ 4-oxidoreductase, encoded by ADZ84653.1.
- H2O + NAD + tetrahydrodipicolinate <-> NADH + H+ + (2S,4S)-4-Hydroxy-2,3,4,5-tetrahydrodipicolinate in the cytosol. 2,3,4,5-tetrahydrodipicolinate:NAD+ 4-oxidoreductase (EC 1.17.1.8), encoded by ADZ84653.1.
- LL-2,6-Diaminopimelate <-> meso-2,6-Diaminopimelate in the cytosol. LL-2,6-Diaminoheptanedioate 2-epimerase (EC 5.1.1.7), encoded by ADZ85919.1.
- UDP-N-acetylmuramoyl-L-alanyl-D-glutamate + ATP + meso-2,6-Diaminopimelate -> ADP + Phosphate + H+ + UDP-N-acetylmuramoyl-L-alanyl-D-gamma-glutamyl-meso-2-6-diaminopimelate in the cytosol. UDP-N-acetylmuramoyl-L-alanyl-D-glutamate:(L)-meso-2,6-diaminoheptanedioate gamma-ligase (ADP-forming) (EC 6.3.2.13), encoded by ADZ84042.1 or ADZ83298.1.
- ATP + Ala-Ala + UDP-N-acetylmuramoyl-L-alanyl-D-gamma-glutamyl-meso-2-6-diaminopimelate -> ADP + Phosphate + H+ + UDP-N-acetylmuramoyl-L-alanyl-D-glutamyl-6-carboxy-L-lysyl-D-alanyl- D-alanine in the cytosol. UDP-N-acetylmuramoyl-L-alanyl-D-glutamyl-meso-2,6-diaminoheptanedioate:D-alanyl-D-alanine ligase(ADP-forming) (EC 6.3.2.10, 6.3.2.15), encoded by ADZ82939.1 or ADZ84041.1.
- H2O + NADP + meso-2,6-Diaminopimelate <-> L-2-Amino-6-oxopimelate + NADPH + NH3 + H+ in the cytosol. meso-2,6-diaminoheptanedioate:NADP+ oxidoreductase (deaminating) (EC 1.4.1.16), encoded by ADZ84355.1.
- L-2-Amino-6-oxopimelate -> H2O + H+ + tetrahydrodipicolinate in the cytosol. rxn03012 (EC 3.5.99.-), no gene assigned.
- NADP + tetrahydrodipicolinate <-> NADPH + H+ + Dihydrodipicolinate in the cytosol. 2,3,4,5-Tetrahydrodipicolinate:NADP+ oxidoreductase (EC 1.3.1.26), encoded by ADZ84653.1.
- H2O + Acetyl-CoA + tetrahydrodipicolinate -> CoA + L-2-Acetamido-6-oxopimelate in the cytosol. Acetyl-CoA:L-2,3,4,5-tetrahydrodipicolinate N2-acetyltransferase (EC 2.3.1.89), no gene assigned.
- L-2-Acetamido-6-oxopimelate + L-Glutamate -> N-acetyl-LL-2,6-diaminopimelate + 2-Oxoglutarate in the cytosol. Acetyl-L,L-diaminopimelate aminotransferase (EC 2.6.1.-), no gene assigned.
- 2-Oxoglutarate + LL-2,6-Diaminopimelate -> tetrahydrodipicolinate + H2O + L-Glutamate + H+ in the cytosol. LL-2,6-diaminoheptanedioate:2-oxoglutarate aminotransferase (EC 2.6.1.83), encoded by ADZ85920.1.
- H2O + Acetyl-CoA + 2-Oxoglutarate -> Homocitrate + CoA + H+ in the cytosol. acetyl-CoA:2-oxoglutarate C-acetyltransferase (thioester-hydrolysing, carboxymethyl forming) (EC 2.3.3.14, 4.1.3.21), encoded by ADZ82202.1 or ADZ82201.1.
- H2O + N-acetyl-LL-2,6-diaminopimelate -> Acetate + LL-2,6-Diaminopimelate in the cytosol. N6-Acetyl-LL-2,6-diaminoheptanedioate amidohydrolase (EC 3.5.1.47), no gene assigned.
- H+ + meso-2,6-Diaminopimelate -> CO2 + L-Lysine in the cytosol. meso-2,6-diaminoheptanedioate carboxy-lyase (L-lysine-forming) (EC 4.1.1.20), encoded by ADZ84584.1.

Genes: ADZ85919.1, ADZ84042.1, ADZ83298.1, ADZ84355.1, ADZ84584.1, ADZ85920.1, ADZ82939.1, ADZ84041.1, ADZ84653.1, ADZ82202.1, ADZ82201.1, ADZ84334.1, ADZ84652.1